One subsystem of Genome-scale model of Yarrowia lipolytica W29 (Wheeldon-Lab/iyali26_gem), a genome-scale metabolic model of Yarrowia lipolytica: 32 reactions and 13 genes.

reaction | equation | compartment | EC | gene rule | PMID
carnitine O-acetyltransferase | acetyl-CoA + (R)-carnitine ⇌ CoA + O-acetylcarnitine | cytoplasm | 2.3.1.7 | YALI1_F28064g | -
carnitine O-acetyltransferase | CoA + O-acetylcarnitine ⇌ acetyl-CoA + (R)-carnitine | mitochondria | 2.3.1.7 | YALI1_B13948g | -
fatty acid oxidation (C18:2) | 8 NAD + 8 CoA + 6 oxygen + 8 H2O + octadec-9-ynoyl-CoA → 8 H+_p+1 + 8 NADH + 9 acetyl-CoA + 6 hydrogen peroxide | peroxisome | 1.1.1.n12, 1.3.3.6, 2.3.1.16, 4.2.1.119 | YALI1_C32886g or COBRAProtein99 or COBRAProtein305 or YALI1_E32603g or COBRAProtein307 or (COBRAProtein308 and YALI1_E22238g and YALI1_E18441g and YALI1_F29301g) | -
3-hydroxyacyl-CoA dehydrogenase (3-oxotetradecanoyl-CoA) | (R)-3-hydroxytetradecanoyl-CoA + NAD ⇌ 3-oxotetradecanoyl-CoA + H+_p+1 + NADH | peroxisome | 1.1.1.n12, 4.2.1.119 | YALI1_E18441g | -
acetyl-CoA C-acyltransferase (lauroyl-CoA) | 3-oxotetradecanoyl-CoA + CoA → acetyl-CoA + lauroyl-CoA | peroxisome | 2.3.1.16 | YALI1_E22238g | -
carnitine O-acetyltransferase | acetyl-CoA + (R)-carnitine ⇌ CoA + O-acetylcarnitine | peroxisome | 2.3.1.7 | YALI1_B13948g | -
peroxisomal acyl-CoA thioesterase | lauroyl-CoA + H2O → CoA + laurate | peroxisome | 3.1.2.2, 3.1.2.- | YALI1_F19697g | -
3-hydroxyacyl-CoA dehydrogenase (3-oxohexadecanoyl-CoA) | NAD + (R)-3-hydroxypalmitoyl-CoA ⇌ H+_p+1 + NADH + 3-oxopalmitoyl-CoA | peroxisome | 1.1.1.n12, 4.2.1.119 | YALI1_E18441g | -
3-hydroxyacyl-CoA dehydrogenase (3-oxooctadecanoyl-CoA) | NAD + (R)-3-hydroxyoctadecanoyl-CoA ⇌ H+_p+1 + NADH + 3-oxooctadecanoyl-CoA | peroxisome | 1.1.1.n12, 4.2.1.119 | YALI1_E18441g | -
fatty-acid--CoA ligase (butyrate) | CoA + ATP + butyrate + H+_p+1 → AMP + diphosphate + butanoyl-CoA | peroxisome | 6.2.1.3 | YALI1_E19172g | -
peroxisomal acyl-CoA thioesterase (4:0) | H2O + butanoyl-CoA → H+_p+1 + CoA + butyrate | peroxisome | 3.1.2.2 | YALI1_F19697g | -
acyl-CoA synthetase (hexanoate) | CoA + ATP + hexanoate + H+_p+1 → AMP + diphosphate + hexanoyl-CoA | peroxisome | - | YALI1_E19172g | -
peroxisomal acyl-CoA thioesterase (6:0) | H2O + hexanoyl-CoA → H+_p+1 + CoA + hexanoate | peroxisome | 3.1.2.2 | YALI1_F19697g | -
acetyl-CoA C-acyltransferase (myristoyl-CoA) | CoA + 3-oxopalmitoyl-CoA → acetyl-CoA + myristoyl-CoA | peroxisome | 2.3.1.16 | YALI1_E22238g | -
peroxisomal acyl-CoA thioesterase | myristoyl-CoA + H2O → CoA + myristate | peroxisome | 3.1.2.2, 3.1.2.- | YALI1_F19697g | -
peroxisomal acyl-CoA thioesterase | palmitoyl-CoA + H2O → CoA + palmitate | peroxisome | 3.1.2.2, 3.1.2.- | YALI1_F19697g | -
peroxisomal acyl-CoA thioesterase | stearoyl-CoA + H2O → CoA + stearate | peroxisome | 3.1.2.2, 3.1.2.- | YALI1_F19697g | -
peroxisomal acyl-CoA thioesterase (16:1) | H2O + palmitoleoyl-CoA → CoA + palmitoleate | peroxisome | 3.1.2.2 | YALI1_F19697g | -
peroxisomal acyl-CoA thioesterase (18:1) | H2O + oleoyl-CoA → CoA + oleate | peroxisome | 3.1.2.2 | YALI1_F19697g | -
2-enoyl-CoA hydratase (3-hydroxydecanoyl-CoA) | trans-dec-2-enoyl-CoA + H2O → (R)-3-hydroxydecanoyl-CoA | peroxisome | 4.2.1.17, 1.1.1.n12, 4.2.1.119 | YALI1_E18441g | -
3-hydroxyacyl-CoA dehydrogenase (3-oxodecanoyl-CoA) | NAD + (R)-3-hydroxydecanoyl-CoA ⇌ NADH + 3-oxodecanoyl-CoA | peroxisome | 1.1.1.n12, 4.2.1.119 | YALI1_E18441g | -
acetyl-CoA C-acyltransferase (octanoyl-CoA) | CoA + 3-oxodecanoyl-CoA → acetyl-CoA + octanoyl-CoA | peroxisome | 2.3.1.16 | YALI1_E22238g | -
peroxisomal acyl-CoA thioesterase | octanoyl-CoA + H2O → CoA + octanoate | peroxisome | 3.1.2.2, 3.1.2.- | YALI1_F19697g | -
2-enoyl-CoA hydratase (3-hydroxydodecanoyl-CoA) | trans-dodec-2-enoyl-CoA + H2O → (R)-3-hydroxylauroyl-CoA | peroxisome | 4.2.1.17, 1.1.1.n12, 4.2.1.119 | YALI1_E18441g | -
3-hydroxyacyl-CoA dehydrogenase (3-oxododecanoyl-CoA) | NAD + (R)-3-hydroxylauroyl-CoA ⇌ NADH + 3-oxolauroyl-CoA | peroxisome | 1.1.1.n12, 4.2.1.119 | YALI1_E18441g | -
acetyl-CoA C-acyltransferase (decanoyl-CoA) | CoA + 3-oxolauroyl-CoA → acetyl-CoA + decanoyl-CoA | peroxisome | 2.3.1.16 | YALI1_E22238g | -
peroxisomal acyl-CoA thioesterase | decanoyl-CoA + H2O → CoA + decanoate | peroxisome | 3.1.2.2, 3.1.2.- | YALI1_F19697g | -
2-enoyl-CoA hydratase (3-hydroxytetradecanoyl-CoA) | trans-tetradec-2-enoyl-CoA + H2O → (R)-3-hydroxytetradecanoyl-CoA | peroxisome | 4.2.1.17, 1.1.1.n12, 4.2.1.119 | YALI1_E18441g | -
2-enoyl-CoA hydratase (3-hydroxyhexadecanoyl-CoA) | hexadec-2-enoyl-CoA + H2O → (R)-3-hydroxypalmitoyl-CoA | peroxisome | 4.2.1.17, 1.1.1.n12, 4.2.1.119 | YALI1_E18441g | -
2-enoyl-CoA hydratase (3-hydroxyoctadecanoyl-CoA) | trans-octadec-2-enoyl-CoA + H2O → (R)-3-hydroxyoctadecanoyl-CoA | peroxisome | 4.2.1.17, 1.1.1.n12, 4.2.1.119 | YALI1_E18441g | -
2-enoyl-CoA hydratase (3-hydroxyhexacosanoyl-CoA) | trans-hexacos-2-enoyl-CoA + H2O → (R)-3-hydroxyhexacosanoyl-CoA | peroxisome | 4.2.1.17, 1.1.1.n12, 4.2.1.119 | YALI1_E18441g | -
peroxisomal acyl-CoA thioesterase (18:2) | H2O + linoleoyl-CoA → H+_p+1 + CoA + linoleate | peroxisome | 3.1.2.2 | YALI1_F19697g | -

Genes: YALI1_E18441g, YALI1_E22238g, YALI1_F28064g, YALI1_B13948g, YALI1_C32886g, COBRAProtein99, COBRAProtein305, YALI1_E32603g, COBRAProtein307, COBRAProtein308, YALI1_F29301g, YALI1_F19697g, YALI1_E19172g

Subsystem: Fatty acid metabolism